Reactions with no subsystem in Gardnerella vaginalis
Subsystem of 2702.438 (emmamglass/bacterialvaginosis_interactions), a genome-scale metabolic model of Gardnerella vaginalis. It holds 90 reactions and 51 genes.
Gene identifiers with a prefix, such as gvg:HMPREF0421_20414, appear to be sequence matches in KEGG and can belong to other species.

reaction | equation | compartment | EC | gene rule | PMID
rxn21936_c: Os03g0599800 protein | UDP-L-arabinofuranose <=> UDP-L-arabinose | cytosol | 5.4.99.30 | gvg:HMPREF0421_20414 or lacy:A4V08_23345 | -
rxn33241_c: O3-Acetyl-L-serine acetate-lyase (adding hydrogen sulfide) | H2S2O3 + O-Acetyl-L-serine + trdrd <=> Acetate + Sulfite + L-Cysteine + trdox + H+ | cytosol | 2.5.1.47, 2.5.1.49 | gvh:HMPREF9231_0553 or pfla:Pflav_073950 | -
rxn31408_c: Hydrogen Sulfide Nadp Oxidoreductase | 3 H2O + NADP + H2S <=> NADPH + 5 H+ + Sulfite | cytosol | - | - | -
rxn10089_c: biotin synthase (ala-L producing) | L-Cysteine + Dethiobiotin => L-Alanine + 2 H+ + BIOT | cytosol | - | - | -
rxn02875_c: N-Acetylmuramoyl-Ala amidohydrolase | N-Acetylmuramoyl-Ala + H2O <=> N-Acetyl-D-muramoate + L-Alanine | cytosol | 3.5.1.28 | lpar:FAM21731_01288 or aft:BBF96_05200 or cth:Cthe_0605 or aur:HMPREF9243_1865 | -
rxn30247_c: aminopeptidase (met-ala) | L-met-L-ala + H2O <=> L-Alanine + L-Methionine | cytosol | - | - | -
rxn30240_c: aminopeptidase (ala-leu) | L-ala-L-leu + H2O <=> L-Alanine + L-Leucine | cytosol | - | - | -
rxn38907_c: Ornithine Ketoacid Aminotransferase | Pyruvate + Ornithine <=> L-Alanine + L-Glutamate5-semialdehyde | cytosol | 2.6.1.13 | - | -
rxn30241_c: aminopeptidase (ala-gln) | L-ala-L-gln + H2O <=> L-Alanine + L-Glutamine | cytosol | - | - | -
rxn30239_c: aminopeptidase (ala-his) | L-ala-L-his + H2O <=> L-Histidine + L-Alanine | cytosol | - | - | -
protein_rxn: Protein biosynthesis | 0.5 L-Alanine + 0.25 L-Arginine + 0.5 L-Asparagine + 0.5 L-Aspartate + 0.05 L-Cysteine + 0.25 L-Glutamine + 0.5 L-Glutamate + 0.5 Glycine + 0.05 L-Histidine + 0.5 L-Isoleucine + 0.5 L-Leucine + 0.5 L-Lysine + 0.25 L-Methionine + 0.5 L-Phenylalanine + 0.25 L-Proline + 0.5 L-Serine + 0.5 L-Threonine + 0.05 L-Tryptophan + 0.25 L-Tyrosine + 0.5 L-Valine + H2O + 20 ATP => Protein biosynthesis + 20 ADP + 20 Phosphate | cytosol | - | - | -
biomass_GmPos: Biomass Reaction | 0.4 Protein biosynthesis + 0.15 RNA transcription + 0.05 DNA replication + 0.05 Lipid + 0.2 Cell Wall polymer + 0.2 Cofactor Pool + 20 H2O + 20 ATP => Biomass + 20 ADP + 20 Phosphate | cytosol | - | - | -
rxn11258_c: para-aminobenzoate synthetase component II | L-Glutamine + Chorismate => Pyruvate + L-Glutamate + H+ + ABEE | cytosol | - | - | -
rxn34626_c: (S)-2-Acetolactate pyruvate-lyase (carboxylating) | 2-Hydroxyethyl-ThPP + Pyruvate <=> TPP + (2S)-2-hydroxy-2-methyl-3-oxobutanoate | cytosol | 2.2.1.6 | gvh:HMPREF9231_0674 | -
rxn31792_c: (S)-2-Aceto-2-hydroxybutanoate pyruvate-lyase (carboxylating) | 2-Oxobutyrate + 2-Hydroxyethyl-ThPP <=> 2-Aceto-2-hydroxybutanoate + TPP | cytosol | 2.2.1.6 | gvh:HMPREF9231_0674 | -
rxn33391_c: 2-Acetolactate pyruvate-lyase (carboxylating) | Pyruvate + 2-Hydroxyethyl-ThPP <=> TPP + ALCTT | cytosol | 2.2.1.6 | gvh:HMPREF9231_0674 | -
rxn10878_c: Pyruvate Oxidase (2) | H2O + 1.5 O2 + Phosphate + Pyruvate + H+ <=> CO2 + 2 H2O2 + Acetylphosphate | cytosol | - | - | -
cofactor_rxn: Cofactor Pool | 0.005 ABEE + 0.005 Mn2+ + 0.005 Na+ + 0.005 Ca2+ + 0.005 Fe2+ + 0.005 K+ + 0.005 BIOT + 0.005 PAN + 0.005 Pyridoxol + 0.005 Folate + 0.005 Nicotinamide + 0.005 Riboflavin + 0.005 Thiamin + 0.005 Co2+ + 0.005 Mg + 0.005 Cl- + 0.005 Acetyl-CoA + 0.0005 CoA + 0.0005 FAD + 0.005 NAD + 0.005 NADH + 0.005 NADP + 0.005 NADPH + 0.005 ATP + 0.005 ADP + 0.5 Phosphate + 0.005 PPi + 0.005 GTP + 0.005 GDP => Cofactor Pool | cytosol | - | - | -
rxn26310_c: Pled | 2 GTP <=> cdiGMP + 2 PPi + 2 H+ | cytosol | 2.7.7.65 | mbu:Mbur_1899 or bsed:DN745_08300 or cap:CLDAP_13880 or pcay:FRD00_28285 or gba:J421_2715 or bmx:BMS_2753 | -
rxn03264_c: Atp:L-Selenomethione S-Adenosyltransferase | Selenomethionine + H2O + ATP <=> Se-Adenosylselenomethionine + Phosphate + PPi + H+ | cytosol | 2.5.1.6 | gvh:HMPREF9231_0802 | -
rxn03372_c: ATP:adenylylsulfate 3'-phosphotransferase | Adenylylselenate + ATP <=> 3'-Phosphoadenylylselenate + ADP + H+ | cytosol | 2.7.1.25 | rpd:RPD_1153 or abq:ABAZ39_06030 or gak:X907_0578 or rpe:RPE_1761 or pmob:HG718_01310 or azt:TSH58p_03810 | -
rxn11637_c: rxn11637 | NADPH + 3'-Phosphoadenylylselenate <=> NADP + Adenosine 3-5-bisphosphate + H+ + Selenite | cytosol | - | - | -
rxn32810_c: 3'(2'),5'-BISPHOSPHATE-NUCLEOTIDASE-RXN | Adenosine 3-5-bisphosphate + H2O => Phosphate + AMP | cytosol | 3.1.3.7 | dal:Dalk_2742 or gvg:HMPREF0421_20492 or kst:KSMBR1_2007 | -
rxn06418_c: Hydrogen selenide:NADP+ oxidoreductase | 3 H2O + 3 NADPH + Selenide <=> 3 NADP + 10 H+ + Selenite | cytosol | 1.8.1.2 | - | -
rxn11987_c: Hydrogen-sulfide:ferredoxin oxidoreductase | 3 H2O + Selenide + 6 Oxidizedferredoxin <=> 7 H+ + Selenite + 6 Reducedferredoxin | cytosol | 1.8.7.1 | - | -
rxn06869_c: Udp-Glucose:1,2-Diacyl-3-O-(Alpha-D-Glucopyranosyl)-Sn-Glycerol (1->2) Glucosyltransferase | 1,2-Diacyl-3-O-(alpha-D-glucopyranosyl)-sn-glycerol + UDP-glucose <=> Glcalpha1->2Glcalpha1->3acyl2Gro + UDP | cytosol | 2.4.1.208 | fma:FMG_0874 | -
rxn06485_c: tRNA-guanine:queuine tRNA-ribosyltransferase | Base Q + tRNA guanine <=> tRNA queuine + Guanine | cytosol | 2.4.2.29 | gvh:HMPREF9231_0066 | -
rxn35355_c: Glucose 6-Phosphate Dehydrogenase (G6P-A) | NADP + 6-O-phosphonato-alpha-D-glucopyranose <=> NADPH + H+ + 6-phospho-D-glucono-1-5-lactone | cytosol | 1.1.1.49 | gvg:HMPREF0421_21326 | -
rxn33497_c: Fructokinase | ATP + D-Fructose <=> ADP + H+ + D-fructose-6-phosphate | cytosol | 2.7.1.1, 2.7.1.4 | gvh:HMPREF9231_0350 | -
rxn32605_c: dTDPglucose 4-epimerase | dTDPglucose <=> dTDP-galactose | cytosol | 5.1.3.2 | con:TQ29_09885 or gvg:HMPREF0421_21174 | -
rxn16221_c: CTP:tRNA cytidylyltransferase | CTP + tRNA with a 3' cytidine <=> tRNA with a 3' CC + PPi + H+ | cytosol | 2.7.7.72 | chu:CHU_2535 | -
rxn16223_c: ATP:tRNA adenylyltransferase | tRNA with a 3' CC + ATP <=> tRNA with a 3' CCA end + PPi + H+ | cytosol | 2.7.7.72 | chu:CHU_2535 | -
rxn15833_c: 2-dehydro-L-idonate:NADP+ 5-oxidoreductase | 2-Dehydro-D-galactonate + NADP <=> 2,5-diketo-D-gluconate + NADPH + H+ | cytosol | 1.1.1.274 | gvg:HMPREF0421_20375 | -
rxn06522_c: Monocarboxylic acid amide amidohydrolase | Monocarboxylic acid amide + H2O <=> NH3 + Carboxylic acid | cytosol | 3.5.1.4 | vei:Veis_0353 or lagg:B0E33_10030 | -
rxn32425_c: Cyanoglycoside glucohydrolase | Cyanoglycoside + H2O <=> Cyanohydrin + D-Glucose | cytosol | 3.2.1.21 | noa:BKM31_32915 or now:GBF35_11770 | -
rxn29965_c: B-Galactosidase | D-Glucose + Galactose => LACT + H2O | cytosol | 3.2.1.108, 3.2.1.23 | bbp:BBPR_0482 or tit:Thit_0052 or gvg:HMPREF0421_21247 or alus:STSP2_02529 or gvh:HMPREF9231_1385 or lrs:PX52LOC_03356 | -
rxn31394_c: Udp Glucose Nad 6 Oxidoreductase | H2O + NAD + UDP-glucose => UDPglucuronate + NADH + 4 H+ | cytosol | - | sst:SSUST3_0748 | -
rxn15882_c: ATP:N-acetyl-D-glucosamine 1-phosphotransferase | ATP + N-Acetyl-beta-D-glucosamine <=> 2-acetamido-2-deoxy-1-O-phosphonato-alpha-D-glucopyranose + ADP + H+ | cytosol | 2.7.1.162 | mro:MROS_1678 | -
rxn03094_c: Glycodeoxycholate amidohydrolase | Glycodeoxycholate + H2O <=> Deoxycholate + Glycine | cytosol | 3.5.1.24 | metg:HT051_02635 | -
rxn03095_c: Taurodeoxycholate amidohydrolase | Taurodeoxycholate + H2O <=> Taurine + Deoxycholate | cytosol | 3.5.1.24 | metg:HT051_02635 | -
rxn31476_c: R05617_c | 14 Farnesylfarnesylgeraniol + 37 1-4-Dihydroxy-2-naphthoate <=> 27 CO2 + 14 PPi + 135 H+ + 47 2dmmq7 | cytosol | - | gvh:HMPREF9231_0993 | -
rxn31228_c: Alpha-Amylase, Amy3, Putative / 1,4-Alpha-D-Glucan Glucanohydrolase, Putative | Starch <=> Dextrin | cytosol | 3.2.1.1 | gvh:HMPREF9231_0972 or gvh:HMPREF9231_1307 | -
rxn03378_c: Se-Adenosylselenohomocysteine hydrolase | Se-Adenosylselenohomocysteine + H2O <=> Selenohomocysteine + Adenosine | cytosol | 3.3.1.1 | gvg:HMPREF0421_20382 | -
rxn34708_c: biotin carboxylase | ATP + H2CO3 + Holo-[carboxylase] <=> Carboxybiotin-carboxyl-carrier protein + ADP + Phosphate + H+ | cytosol | 6.3.4.14 | gvg:HMPREF0421_21230 | -
rxn39069_c: Decaprenyl diphosphate synthase | 7 Isopentenyldiphosphate + Farnesyldiphosphate <=> (E,E,E,E,E,E,E,Z,Z) Decaprenyl diphosphate + 7 PPi + 7 H+ | cytosol | - | - | -
rxn30323_c: undecaprenyl-diphosphate synthase | (E,E,E,E,E,E,E,Z,Z) Decaprenyl diphosphate + Isopentenyldiphosphate <=> PPi + H+ + Bactoprenyl diphosphate | cytosol | - | - | -
peptidoglycan_rxn: Peptidoglycan synthesis | Undecaprenyl-diphospho-N-acetylmuramoyl-(N-acetylglucosamine)-L-alanyl-gamma-D-glutamyl-L-lysyl-D-alanyl-D-alanine + Undecaprenyl-diphospho-N-acetylmuramoyl--N-acetylglucosamine-L-ala-D-glu-meso-2-6-diaminopimeloyl-D-ala-D-ala + 4 ATP + H2O => generic peptidoglycan (mass) + Bactoprenyl diphosphate + 0.5 D-Alanine + 4 ADP + 4 Phosphate | cytosol | - | - | -
rxn09359_c: UDP-N-acetylmuramoyl-L-alanyl-D-gamma-glutamyl-meso-2,6-diaminopimelate-D-alanine L,D-carboxypeptidase | UDP-N-acetylmuramoyl-L-alanyl-D-gamma-glutamyl-meso-2,6-diaminopimelate-D-alanine + H2O <=> D-Alanine + UDP-N-acetylmuramoyl-L-alanyl-D-gamma-glutamyl-meso-2-6-diaminopimelate | cytosol | - | - | -
GmPos_cellwall: Gram positive cell wall biosynthesis | 0.05 Teichoic acid + 1.5 generic peptidoglycan (mass) => Cell Wall polymer | cytosol | - | - | -
rxn05028_c: (E)-Octaprenyl-Diphosphate:Isopentenyl-Diphosphate Octaprenyltranstransferase | Isopentenyldiphosphate + Farnesylfarnesylgeraniol => Solanesyl diphosphate + PPi + H+ | cytosol | 2.5.1.-, 2.5.1.84, 2.5.1.85 | - | -
rxn38904_c: OPPSYN-RXN | Isopentenyldiphosphate + Solanesyl diphosphate => PPi + H+ + (2E,6E,10E,14E,18E,22E,26E,30E,34E)-3,7,11,15,19,23,27,31,35,39-decamethyltetraconta-2,6,10,14,18,22,26,30,34,38-decaen-1-yl diphosphate | cytosol | 2.5.1.- | - | -
rxn30322_c: undecaprenyl-diphosphate synthase | (2E,6E,10E,14E,18E,22E,26E,30E,34E)-3,7,11,15,19,23,27,31,35,39-decamethyltetraconta-2,6,10,14,18,22,26,30,34,38-decaen-1-yl diphosphate + Isopentenyldiphosphate => PPi + H+ + Bactoprenyl diphosphate | cytosol | - | - | -
rxn08133_c: aminopeptidase (pro-gly) | L-Prolinylglycine + H2O => Glycine + 2 H+ + L-Proline | cytosol | 3.4.11.2 | - | -
rxn34879_c: diacylglycerol kinase (n-C16:0) | 1,2-Diacyl-sn-glycerol dihexadecanoyl + ATP <=> 1,2-dihexadecanoyl-sn-glycerol 3-phosphate + ADP | cytosol | 2.7.1.107 | - | -
rxn10211_c: palmitoyl-1-acylglycerol-3-phosphate O-acyltransferase | 1-hexadecanoyl-sn-glycerol 3-phosphate + Palmitoyl-CoA <=> CoA + 1,2-dihexadecanoyl-sn-glycerol 3-phosphate | cytosol | 2.3.1.51 | - | -
rxn08202_c: CDP-Diacylglycerol pyrophostatase (n-C16:0) | CDP-1,2-dihexadecanoylglycerol + H2O <=> CMP + H+ + 1,2-dihexadecanoyl-sn-glycerol 3-phosphate | cytosol | 3.6.1.26 | - | -
rxn08295_c: diacylglycerol kinase (n-C14:0) | 1,2-Diacyl-sn-glycerol ditetradecanoyl + ATP <=> 1,2-ditetradecanoyl-sn-glycerol 3-phosphate + ADP | cytosol | 2.7.1.107 | - | -
rxn08084_c: 1-tetradecanoyl-sn-glycerol 3-phosphate O-acyltransferase (n-C14:0) | 1-tetradecanoyl-sn-glycerol 3-phosphate + H+ + Myristoyl-ACP <=> 1,2-ditetradecanoyl-sn-glycerol 3-phosphate + ACP | cytosol | 2.3.1.51 | - | -
rxn08547_c: glycerol-3-phosphate acyltransferase (C14:0) | Glycerol-3-phosphate + Myristoyl-ACP <=> ACP + 1-tetradecanoyl-sn-glycerol 3-phosphate | cytosol | 2.3.1.15 | - | -
rxn08200_c: CDP-Diacylglycerol pyrophostatase (n-C14:0) | CDP-1,2-ditetradecanoylglycerol + H2O <=> CMP + H+ + 1,2-ditetradecanoyl-sn-glycerol 3-phosphate | cytosol | 3.6.1.26 | - | -
rxn31437_c: Nicotinate Nucleotide Pyrophosphate Phosphoribosyltransferase Carboxylating | 3 Quinolinate + H+ + 5 PRPP => 6 PPi + 13 CO + 3 Nicotinate ribonucleotide | cytosol | - | - | -
rxn09109_c: Phosphatidylglycerol synthase (n-C14:0) | CDP-1,2-ditetradecanoylglycerol + Glycerol-3-phosphate <=> Phosphatidylglycerophosphate ditetradecanoyl + CMP | cytosol | 2.7.8.5 | - | -
lipid_rxn: Lipid composition | 0.005 Diglucosyl-1,2 dipalmitoylglycerol + 0.005 Phosphatidylglycerophosphate ditetradecanoyl + 0.005 Phosphatidylglycerophosphate dihexadecanoyl + 0.005 Phosphatidylglycerol dioctadecanoyl + 0.005 Diglucosyl-1,2 dimyristoylglycerol + 0.005 Monoglucosyl-1,2 dipalmitoylglycerol + 0.005 Monoglucosyl-1,2 dimyristoylglycerol => Lipid | cytosol | - | - | -
rxn18910_c: Sodium Pump | 2 K+ [extracellular] + 3 Na+ [extracellular] + H2O [extracellular] + ATP [cytosol] <=> ADP [cytosol] + Phosphate [cytosol] + H+ [cytosol] + 2 K+ [cytosol] + 3 Na+ [cytosol] | several | 3.6.3.9, 7.2.2.l | - | -
rxn28460_c: Protoporphyrinogen oxidase | 3 O2 + 6 H+ + ProtoporphyrinogenIX <=> 6 H2O + Protoporphyrin | cytosol | 1.3.3.4 | - | -
rxn13893_c: protoporphyrinogen oxidase anaerobic | ProtoporphyrinogenIX <=> 6 H+ + Protoporphyrin | cytosol | - | - | -
rxn15063_c: CTP:D-fructose-6-phosphate 1-phosphotransferase | CTP + 6-O-phosphonato-beta-D-fructofuranose <=> 1,6-di-O-phosphonato-beta-D-fructofuranose + H+ + CDP | cytosol | 2.7.1.11 | - | -
rxn09446_c: fatty-acid--CoA ligase (n-C24:0), peroxisomal | tetracosanoate + ATP + CoA => Lignoceroyl-CoA + PPi + AMP + H+ | cytosol | - | - | -
rxn09463_c: fatty acid oxidation (tetradecansoyl-CoA), peroxisomal | 3 H2O + 3 NAD + 3 O2 + 3 CoA + Lignoceroyl-CoA <=> 3 NADH + 3 Acetyl-CoA + 3 H2O2 + 3 H+ + strcoa | cytosol | - | - | -
rxn09471_c: Fatty acid oxidation (double bond on odd num. carbon), peroxisomal | 6 H2O + 6 NAD + 5 O2 + 6 CoA + Tetradecenoyl-CoA <=> 6 NADH + 7 Acetyl-CoA + 5 H2O2 + 7 H+ | cytosol | - | - | -
rxn10213_c: stearoyl-1-acylglycerol-3-phosphate O-acyltransferase | strcoa + 1-octadecanoyl-sn-glycerol 3-phosphate + H+ <=> 1,2-dioctadecanoyl-sn-glycerol 3-phosphate + CoA | cytosol | 2.3.1.51 | - | -
rxn08224_c: cardiolipin hydrolase (periplasm, n-C18:0) | cardiolipin tetraoctadecanoyl + H2O <=> 1,2-dioctadecanoyl-sn-glycerol 3-phosphate + Phosphatidylglycerol dioctadecanoyl | cytosol | - | - | -
rxn08231_c: cardiolipin synthase (periplasmic, n-C18:0) | 2 Phosphatidylglycerol dioctadecanoyl <=> cardiolipin tetraoctadecanoyl + Glycerol | cytosol | - | - | -
rxn09532_c: acyl carrier protein synthase, mitochondrial | H2O + CoA => Adenosine 3-5-bisphosphate + 2 H+ + Phosphopantetheine | cytosol | - | - | -
rxn09111_c: Phosphatidylglycerol synthase (n-C16:0) | CDP-1,2-dihexadecanoylglycerol + Glycerol-3-phosphate <=> Phosphatidylglycerophosphate dihexadecanoyl + CMP | cytosol | 2.7.8.5 | - | -
rxn01347_c: UTP:Sedoheptulose 7-phosphate 1-phosphotransferase | UTP + Sedoheptulose7-phosphate <=> UDP + H+ + Sedoheptulose 1,7-bisphosphate | cytosol | 2.7.1.11 | - | -
rxn12854_c: 5',5'''-P-1,P-4-tetraphosphate phosphorylase | ADP + GTP + H+ <=> H2O + Phosphate + AppppA | cytosol | - | - | -
teichoicacid_rxn: Teichoic acid biosynthesis | N-Acetyl-beta-D-mannosaminyl-1,4-N-acetyl-D- glucosaminyldiphosphoundecaprenol + CDPglycerol => Teichoic acid + CMP | cytosol | - | - | -
rxn10280_c: palmitoyl-UDP-glucosyltransferase (monoglucosyl) | UDP-glucose + 1,2-Diacyl-sn-glycerol dihexadecanoyl <=> Monoglucosyl-1,2 dipalmitoylglycerol + UDP | cytosol | - | - | -
rxn10271_c: palmitoyl-UDP-glucosyltransferase (diglucosyl) | UDP-glucose + Monoglucosyl-1,2 dipalmitoylglycerol <=> UDP + Diglucosyl-1,2 dipalmitoylglycerol | cytosol | - | - | -
rxn10281_c: myristoyl-UDP-glucosyltransferase (monoglucosyl) | UDP-glucose + 1,2-Diacyl-sn-glycerol ditetradecanoyl <=> UDP + Monoglucosyl-1,2 dimyristoylglycerol | cytosol | - | - | -
rxn10272_c: myristoyl-UDP-glucosyltransferase (diglucosyl) | Monoglucosyl-1,2 dimyristoylglycerol + UDP-glucose <=> Diglucosyl-1,2 dimyristoylglycerol + UDP | cytosol | - | - | -
rxn10202_c: Glycerol-3-Phosphate: Acyl-Coa Acyltransferase (16:0) | H+ + Glycerol-3-phosphate + Palmitoyl-CoA <=> CoA + 1-hexadecanoyl-sn-glycerol 3-phosphate | cytosol | 2.3.1.15 | - | -
dna_rxn: DNA replication | dATP + 0.5 dCTP + TTP + 0.5 dGTP + 4 ATP + H2O => DNA replication + 4 ADP + 4 Phosphate + PPi | cytosol | - | - | -
rna_rxn: RNA transcription | 0.5 CTP + 0.5 UTP + 2 ATP + 0.5 GTP + H2O => RNA transcription + 2 ADP + 2 Phosphate + PPi | cytosol | - | - | -
rxn00339_c: L-Aspartate:ammonia ligase (ADP-forming) | ATP + NH3 + L-Aspartate => L-Asparagine + ADP + Phosphate + H+ | cytosol | 6.3.1.4 | - | -
rxn09360_c: UDP-N-acetylmuramate:L-alanyl-gamma-D-glutamyl-meso-diaminopimelate-D-alanine ligase | ATP + UDP-MurNAc + L-alanine-D-glutamate-meso-2,6-diaminoheptanedioate-D-alanine <=> ADP + Phosphate + H+ + UDP-N-acetylmuramoyl-L-alanyl-D-gamma-glutamyl-meso-2,6-diaminopimelate-D-alanine | cytosol | - | - | -
rxn35670_c: Utp-Monosaccharide-1-Phosphate Uridylyltransferase | UTP + N-Acetyl-D-glucosamine1-phosphate <=> PPi + UDP-N-acetyl-D-mannosamine | cytosol | 2.7.7.64 | - | -
rxn41785_c | NAD + 2 Formate + 2 Oxidized-ferredoxins <=> NADH + 2 CO2 + H+ + 2 Reduced-ferredoxins | cytosol | 1.17.1.11 | - | -
rxn41598_c | 40 H2O + 40 ATP + N2 + 12 Reduced-ferredoxins <=> 40 ADP + 40 Phosphate + 2 NH3 + 26 H+ + 3 H2 + 12 Oxidized-ferredoxins | cytosol | 1.18.6.2 | - | -

Genes: bbp:BBPR_0482, tit:Thit_0052, gvg:HMPREF0421_21247, alus:STSP2_02529, gvh:HMPREF9231_1385, lrs:PX52LOC_03356, gvg:HMPREF0421_20414, lacy:A4V08_23345, gvh:HMPREF9231_0553, pfla:Pflav_073950, mbu:Mbur_1899, bsed:DN745_08300, cap:CLDAP_13880, pcay:FRD00_28285, gba:J421_2715, bmx:BMS_2753, gvh:HMPREF9231_0802, rpd:RPD_1153, abq:ABAZ39_06030, gak:X907_0578, rpe:RPE_1761, pmob:HG718_01310, azt:TSH58p_03810, fma:FMG_0874, gvh:HMPREF9231_0066, dal:Dalk_2742, gvg:HMPREF0421_20492, kst:KSMBR1_2007, gvg:HMPREF0421_21326, gvh:HMPREF9231_0350, con:TQ29_09885, gvg:HMPREF0421_21174, lpar:FAM21731_01288, aft:BBF96_05200, cth:Cthe_0605, aur:HMPREF9243_1865, gvh:HMPREF9231_0674, chu:CHU_2535, gvg:HMPREF0421_20375, vei:Veis_0353, lagg:B0E33_10030, noa:BKM31_32915, now:GBF35_11770, sst:SSUST3_0748, mro:MROS_1678, metg:HT051_02635, gvh:HMPREF9231_0993, gvh:HMPREF9231_0972, gvh:HMPREF9231_1307, gvg:HMPREF0421_20382, gvg:HMPREF0421_21230